Sulfur metabolism in an organism or community that the file does not name
Subsystem of SRR9206104.asm1 (Gibbons-Lab/2021_microbiome_course_data), a genome-scale metabolic model of an organism or community that the file does not name. It holds 5 reactions and 3 genes.
The model file names no subsystems; reactions are grouped by the subsystem or pathway that their identifiers have in BiGG, VMH, KEGG or MetaCyc, so a group may be only a fragment of its pathway.

reaction | equation | compartment | EC | gene rule | PMID
Adenosine 5'-phosphosulfate reductase; | Adenosine 5'-phosphosulfate + Reduced thioredoxin -> AMP + 2 H+ + Sulfite + Oxidized thioredoxin | cytosol | 1.8.4.10 | k141_603_199 or k141_850_167 | -
FMNH2 dependent monooxygenase | Reduced FMN + O2 + Taurine -> Aminoacetaldehyde + FMN C17H19N4O9P + H2O + H+ + Sulfite | cytosol | - | - | -
Aminoacetaldehyde oxidation | Aminoacetaldehyde + H2O + NAD+ <-> Glycine + 2 H+ + NADH | cytosol | - | - | -
Metanesulfonate reductase  NADPH2 | Methanethiol + 3 H2O + 3 NADP+ <-> 4 H+ + Methanesulfonate + 3 NADPH | cytosol | 1.8.2.2 | - | -
Sulfite reductase (menaquinol) periplasmic | 2 H+ [periplasm] + 3 Menaquinol 8 [cytosol] + Sulfite [periplasm] -> 3 H2O [periplasm] + Hydrogen sulfide [periplasm] + 3 Menaquinone 8 [cytosol] | several | - | k141_852_383 | -